# Citrate cycle (TCA cycle) - Pseudoalteromonas translucida TAC125
KEGG pathway pha00020
Organism: Pseudoalteromonas translucida TAC125 (Prokaryotes > Bacteria > other Gammaproteobacteria > Pseudoalteromonas)
Genes are placed on KEGG's reference pathway by orthology. The organism may not use every step.
Class: Metabolism > Carbohydrate metabolism

[Citrate cycle (TCA cycle, Krebs cycle) (module M00009, complete in this genome)]
Step 1: Acetyl-CoA + Oxaloacetate <=> Citrate. Citrate + CoA <=> Acetyl-CoA + H2O + Oxaloacetate (R00351, EC 2.3.3.1). Catalysed by citrate synthase: gltA (PSHAa1653).
Step 2: Citrate <=> Isocitrate. Citrate <=> cis-Aconitate + H2O (R01325, EC 4.2.1.3). Catalysed by aconitate hydratase: acnA (PSHAa0159); aconitate hydratase 2 / 2-methylisocitrate dehydratase: acnB (PSHAa0184). Then: Isocitrate <=> cis-Aconitate + H2O (R01900, EC 4.2.1.3). Catalysed by aconitate hydratase: acnA; aconitate hydratase 2 / 2-methylisocitrate dehydratase: acnB. Alternatively: Citrate <=> Isocitrate (R01324, EC 4.2.1.3). Catalysed by aconitate hydratase: acnA; aconitate hydratase 2 / 2-methylisocitrate dehydratase: acnB.
Step 3: Isocitrate => 2-Oxoglutarate. Isocitrate + NADP+ <=> Oxalosuccinate + NADPH + H+ (R01899, EC 1.1.1.42). Catalysed by isocitrate dehydrogenase: PSHAa1727, icd (PSHAa1303). Then: Oxalosuccinate <=> 2-Oxoglutarate + CO2 (R00268, EC 1.1.1.42). Catalysed by isocitrate dehydrogenase: PSHAa1727, icd. Alternatively: Isocitrate + NADP+ <=> 2-Oxoglutarate + CO2 + NADPH + H+ (R00267, EC 1.1.1.42). Catalysed by isocitrate dehydrogenase: PSHAa1727, icd. Alternatively: Isocitrate + NAD+ <=> 2-Oxoglutarate + CO2 + NADH + H+ (R00709, EC 1.1.1.41). Catalysed by isocitrate dehydrogenase (NAD+): PSHAb0465.
Step 4: 2-Oxoglutarate + Enzyme N6-(lipoyl)lysine => [Dihydrolipoyllysine-residue succinyltransferase] S-succinyldihydrolipoyllysine. 2-Oxoglutarate + Thiamin diphosphate <=> 3-Carboxy-1-hydroxypropyl-ThPP + CO2 (R00621, EC 1.2.4.2). Catalysed by 2-oxoglutarate dehydrogenase E1 component: sucA (PSHAa1647). Then: 3-Carboxy-1-hydroxypropyl-ThPP + Enzyme N6-(lipoyl)lysine <=> [Dihydrolipoyllysine-residue succinyltransferase] S-succinyldihydrolipoyllysine + Thiamin diphosphate (R03316, EC 1.2.4.2). Catalysed by 2-oxoglutarate dehydrogenase E1 component: sucA. Alternatively: 2-Oxoglutarate + Enzyme N6-(lipoyl)lysine <=> [Dihydrolipoyllysine-residue succinyltransferase] S-succinyldihydrolipoyllysine + CO2 (R01700, EC 1.2.4.2). Catalysed by 2-oxoglutarate dehydrogenase E1 component: sucA.
Step 5: [Dihydrolipoyllysine-residue succinyltransferase] S-succinyldihydrolipoyllysine <=> Succinyl-CoA + Enzyme N6-(dihydrolipoyl)lysine. Succinyl-CoA + Enzyme N6-(dihydrolipoyl)lysine <=> CoA + [Dihydrolipoyllysine-residue succinyltransferase] S-succinyldihydrolipoyllysine (R02570, EC 2.3.1.61). Catalysed by 2-oxoglutarate dehydrogenase E2 component (dihydrolipoamide succinyltransferase): sucB (PSHAa1646).
Step 6: Enzyme N6-(dihydrolipoyl)lysine <=> Enzyme N6-(lipoyl)lysine. Enzyme N6-(dihydrolipoyl)lysine + NAD+ <=> Enzyme N6-(lipoyl)lysine + NADH + H+ (R07618, EC 1.8.1.4). Catalysed by dihydrolipoyl dehydrogenase: PSHAa0758, lpd (PSHAa0393).
Step 7: Succinyl-CoA <=> Succinate. ATP + Succinate + CoA <=> ADP + Orthophosphate + Succinyl-CoA (R00405, EC 6.2.1.5). Catalysed by succinyl-CoA synthetase alpha subunit: sucD (PSHAa1644); succinyl-CoA synthetase beta subunit: sucC (PSHAa1645). Alternatively: Succinyl-CoA + Acetate <=> Acetyl-CoA + Succinate (R10343, EC 2.8.3.18). Catalysed by succinyl-CoA:acetate CoA-transferase: ygfH (PSHAa2002).
Step 8: Succinate <=> Fumarate. Quinone + Succinate <=> Hydroquinone + Fumarate (R02164, EC 1.3.5.1). Catalysed by succinate dehydrogenase flavoprotein subunit: sdhA (PSHAa1649); succinate dehydrogenase iron-sulfur subunit: sdhB (PSHAa1648); succinate dehydrogenase cytochrome b subunit: sdhC (PSHAa1651); succinate dehydrogenase membrane anchor subunit: sdhD (PSHAa1650).
Step 9: Fumarate <=> (S)-Malate. (S)-Malate <=> Fumarate + H2O (R01082, EC 4.2.1.2). Catalysed by fumarate hydratase, class I: fumB (PSHAa1166); fumarate hydratase, class II: fumC (PSHAa0048).
Step 10: (S)-Malate <=> Oxaloacetate. (S)-Malate + NAD+ <=> Oxaloacetate + NADH + H+ (R00342, EC 1.1.1.37). Catalysed by malate dehydrogenase: mdh (PSHAa2658).

[Pyruvate oxidation, pyruvate => acetyl-CoA (module M00307, complete in this genome)]
Step 1: Pyruvate + Thiamin diphosphate => 2-(alpha-Hydroxyethyl)thiamine diphosphate. Pyruvate + Thiamin diphosphate <=> 2-(alpha-Hydroxyethyl)thiamine diphosphate + CO2 (R00014, EC 1.2.4.1). Catalysed by pyruvate dehydrogenase E1 component: aceE (PSHAa0391).
Step 2: 2-(alpha-Hydroxyethyl)thiamine diphosphate + Enzyme N6-(lipoyl)lysine <=> [Dihydrolipoyllysine-residue acetyltransferase] S-acetyldihydrolipoyllysine + Thiamin diphosphate (R03270, EC 1.2.4.1). Catalysed by pyruvate dehydrogenase E1 component: aceE.
Step 3: [Dihydrolipoyllysine-residue acetyltransferase] S-acetyldihydrolipoyllysine <=> Acetyl-CoA + Enzyme N6-(dihydrolipoyl)lysine. Acetyl-CoA + Enzyme N6-(dihydrolipoyl)lysine <=> CoA + [Dihydrolipoyllysine-residue acetyltransferase] S-acetyldihydrolipoyllysine (R02569, EC 2.3.1.12). Catalysed by pyruvate dehydrogenase E2 component (dihydrolipoyllysine-residue acetyltransferase): aceF (PSHAa0392).
- Alternative to steps 1-3: Pyruvate => Acetyl-CoA. Pyruvate + CoA + NAD+ <=> Acetyl-CoA + CO2 + NADH + H+ (R00209, EC 1.2.1.104). Catalysed by pyruvate dehydrogenase E1 component: aceE; dihydrolipoyl dehydrogenase: PSHAa0758, lpd; pyruvate dehydrogenase E2 component (dihydrolipoyllysine-residue acetyltransferase): aceF.
Step 4: Enzyme N6-(dihydrolipoyl)lysine <=> Enzyme N6-(lipoyl)lysine. Reaction R07618 (PSHAa0758, lpd), as in step 6 of module M00009.

[Further reactions]
- Oxaloacetate => Phosphoenolpyruvate. ATP + Oxaloacetate <=> ADP + Phosphoenolpyruvate + CO2 (R00341, EC 4.1.1.49). Catalysed by phosphoenolpyruvate carboxykinase (ATP): pck (PSHAa0228).

[Modules complete in this genome]
- Citrate cycle, first carbon oxidation, oxaloacetate => 2-oxoglutarate (M00010)
- Citrate cycle, second carbon oxidation, 2-oxoglutarate => oxaloacetate (M00011)
- Gluconeogenesis, oxaloacetate => fructose-6P (M00003)
- Citrate cycle (TCA cycle, Krebs cycle) (M00009)
- Pyruvate oxidation, pyruvate => acetyl-CoA (M00307)
- Methylcitrate cycle (M00982)
